Microbial metabolism in diverse environments - Pampinifervens florentissimum
KEGG pathway pflo01120
Organism: Pampinifervens florentissimum (Prokaryotes > Bacteria > Aquificota > Pampinifervens)
Genes are placed on KEGG's reference pathway by orthology. The organism may not use every step.
Only part of this genome's gene assignments is listed here.
Class: Pathway map

Pentose phosphate pathway, non-oxidative phase, fructose-6P => ribose-5P (module M00007, complete in this genome)
1. D-Fructose 6-phosphate + D-Glyceraldehyde 3-phosphate <=> D-Erythrose 4-phosphate + D-Xylulose 5-phosphate (R01067, EC 2.2.1.1). Catalysed by transketolase: tkt (G3M65_06600).
2. D-Erythrose 4-phosphate + D-Fructose 6-phosphate <=> Sedoheptulose 7-phosphate + D-Glyceraldehyde 3-phosphate. Sedoheptulose 7-phosphate + D-Glyceraldehyde 3-phosphate <=> D-Erythrose 4-phosphate + D-Fructose 6-phosphate (R08575, EC 2.2.1.2). Catalysed by transaldolase: fsa (G3M65_03360).
3. Sedoheptulose 7-phosphate + D-Glyceraldehyde 3-phosphate <=> D-Ribose 5-phosphate + D-Xylulose 5-phosphate (R01641, EC 2.2.1.1). Catalysed by transketolase: tkt.
4. D-Xylulose 5-phosphate <=> D-Ribulose 5-phosphate. Reaction R01529.
5. D-Ribulose 5-phosphate <=> D-Ribose 5-phosphate. D-Ribose 5-phosphate <=> D-Ribulose 5-phosphate (R01056, EC 5.3.1.6). Catalysed by ribose 5-phosphate isomerase B: rpiB (G3M65_09155).

Pentose phosphate pathway (Pentose phosphate cycle) (module M00004, partly present)
1. beta-D-Glucose 6-phosphate <=> D-Glucono-1,5-lactone 6-phosphate. beta-D-Glucose 6-phosphate + NADP+ <=> D-Glucono-1,5-lactone 6-phosphate + NADPH + H+ (R02736, EC 1.1.1.363, 1.1.1.49). Catalysed by glucose-6-phosphate 1-dehydrogenase: zwf (G3M65_06885). Alternatively: beta-D-Glucose 6-phosphate + NAD+ <=> D-Glucono-1,5-lactone 6-phosphate + NADH + H+ (R10907, EC 1.1.1.363). Catalysed by glucose-6-phosphate 1-dehydrogenase: zwf.
2. D-Glucono-1,5-lactone 6-phosphate <=> 6-Phospho-D-gluconate. Reaction R02035.
3. 6-Phospho-D-gluconate <=> D-Ribulose 5-phosphate. 6-Phospho-D-gluconate + NADP+ <=> D-Ribulose 5-phosphate + CO2 + NADPH + H+ (R01528, EC 1.1.1.44). Catalysed by 6-phosphogluconate dehydrogenase: gnd (G3M65_06880). Alternatively: 6-Phospho-D-gluconate + NAD+ <=> D-Ribulose 5-phosphate + CO2 + NADH + H+ (R10221, EC 1.1.1.343). Catalysed by 6-phosphogluconate dehydrogenase: gnd.
4. D-Ribulose 5-phosphate <=> D-Xylulose 5-phosphate. Reaction R01529.
5. From the product of step 3: D-Ribulose 5-phosphate <=> D-Ribose 5-phosphate. Reaction R01056 (rpiB), as in step 5 of module M00007.
6. D-Ribose 5-phosphate + D-Xylulose 5-phosphate <=> Sedoheptulose 7-phosphate + D-Glyceraldehyde 3-phosphate. Reaction R01641 (tkt), as in step 3 of module M00007.
7. Sedoheptulose 7-phosphate + D-Glyceraldehyde 3-phosphate <=> D-Erythrose 4-phosphate + D-Fructose 6-phosphate. Reaction R08575 (fsa), as in step 2 of module M00007.
8. D-Erythrose 4-phosphate + D-Xylulose 5-phosphate <=> D-Fructose 6-phosphate + D-Glyceraldehyde 3-phosphate. Reaction R01067 (tkt), as in step 1 of module M00007.
9. D-Fructose 6-phosphate <=> alpha-D-Glucose 6-phosphate. Reaction R13199.
10. alpha-D-Glucose 6-phosphate <=> beta-D-Glucose 6-phosphate. Reaction R02739.

Further reactions
Acetyl-CoA <=> Malonyl-CoA. ATP + Acetyl-CoA + HCO3- <=> ADP + Orthophosphate + Malonyl-CoA (R00742, EC 6.4.1.2). Catalysed by acetyl-CoA carboxylase, biotin carboxylase subunit: accC (G3M65_02380); acetyl-CoA carboxylase biotin carboxyl carrier protein: accB (G3M65_03190).
Fumarate <=> (S)-Malate. (S)-Malate <=> Fumarate + H2O (R01082, EC 4.2.1.2). Catalysed by fumarate hydratase subunit alpha: G3M65_01960.
Acetyl-CoA <=> Pyruvate. 2 Reduced ferredoxin + Acetyl-CoA + CO2 + 2 H+ <=> 2 Oxidized ferredoxin + Pyruvate + CoA (R01196, EC 1.2.7.1). Catalysed by pyruvate ferredoxin oxidoreductase alpha subunit: G3M65_05920.
Pyruvate <=> Oxaloacetate. ATP + Pyruvate + HCO3- <=> ADP + Orthophosphate + Oxaloacetate (R00344, EC 6.4.1.1). Catalysed by pyruvate carboxylase subunit B: oadA (G3M65_01100).
Oxaloacetate <=> (S)-Malate. (S)-Malate + NAD+ <=> Oxaloacetate + NADH + H+ (R00342, EC 1.1.1.37). Catalysed by malate dehydrogenase: G3M65_01965.
Succinate <=> Succinyl-CoA. ATP + Succinate + CoA <=> ADP + Orthophosphate + Succinyl-CoA (R00405, EC 6.2.1.5). Catalysed by succinyl-CoA synthetase alpha subunit: sucD (G3M65_07650); succinyl-CoA synthetase beta subunit: sucC (G3M65_07665).
2-Oxoglutarate <=> Isocitrate. Isocitrate + NADP+ <=> 2-Oxoglutarate + CO2 + NADPH + H+ (R00267, EC 1.1.1.42). Catalysed by isocitrate dehydrogenase: G3M65_00125.
Citrate <=> (3S)-Citryl-CoA. ATP + Citrate + CoA <=> ADP + Orthophosphate + (3S)-Citryl-CoA (R01322, EC 6.2.1.18). Catalysed by citryl-CoA synthetase large subunit: G3M65_04780; citryl-CoA synthetase small subunit: G3M65_01950.
(3S)-Citryl-CoA <=> Oxaloacetate + Acetyl-CoA. (3S)-Citryl-CoA <=> Acetyl-CoA + Oxaloacetate (R00354, EC 4.1.3.34). Catalysed by citryl-CoA lyase: G3M65_06430.
Isocitrate <=> Oxalosuccinate. Isocitrate + NADP+ <=> Oxalosuccinate + NADPH + H+ (R01899, EC 1.1.1.42). Catalysed by isocitrate dehydrogenase: G3M65_00125.
Oxalosuccinate <=> 2-Oxoglutarate. Oxalosuccinate <=> 2-Oxoglutarate + CO2 (R00268, EC 1.1.1.42). Catalysed by isocitrate dehydrogenase: G3M65_00125.
2-Oxoglutarate <=> L-Glutamate. L-Glutamate + NADP+ + H2O <=> 2-Oxoglutarate + Ammonia + NADPH + H+ (R00248, EC 1.4.1.13). Catalysed by glutamate synthase (NADPH) large chain: gltB (G3M65_00835); glutamate synthase (NADPH) small chain: gltA (G3M65_07205).
3-Phospho-D-glyceroyl phosphate <=> D-Glyceraldehyde 3-phosphate. D-Glyceraldehyde 3-phosphate + Orthophosphate + NAD+ <=> 3-Phospho-D-glyceroyl phosphate + NADH + H+ (R01061, EC 1.2.1.12). Catalysed by glyceraldehyde 3-phosphate dehydrogenase (phosphorylating): gap (G3M65_02295).
Glycine <=> L-Serine. 5,10-Methylenetetrahydrofolate + Glycine + H2O <=> Tetrahydrofolate + L-Serine (R00945, EC 2.1.2.1). Catalysed by glycine hydroxymethyltransferase: G3M65_01120.
2-Phospho-D-glycerate <=> Phosphoenolpyruvate. 2-Phospho-D-glycerate <=> Phosphoenolpyruvate + H2O (R00658, EC 4.2.1.11). Catalysed by enolase 1/2/3: eno (G3M65_00980).
Acetate <=> Acetyl-CoA. ATP + Acetate + CoA <=> AMP + Diphosphate + Acetyl-CoA (R00235, EC 6.2.1.1). Catalysed by acetyl-CoA synthetase: acs (G3M65_09550).
10-Formyltetrahydrofolate <=> 5,10-Methenyltetrahydrofolate. 5,10-Methenyltetrahydrofolate + H2O <=> 10-Formyltetrahydrofolate + H+ (R01655, EC 3.5.4.9). Catalysed by methylenetetrahydrofolate dehydrogenase (NADP+) / methenyltetrahydrofolate cyclohydrolase: folD (G3M65_00765).
5,10-Methenyltetrahydrofolate <=> 5,10-Methylenetetrahydrofolate. 5,10-Methylenetetrahydrofolate + NADP+ <=> 5,10-Methenyltetrahydrofolate + NADPH (R01220, EC 1.5.1.5). Catalysed by methylenetetrahydrofolate dehydrogenase (NADP+) / methenyltetrahydrofolate cyclohydrolase: folD.
5,10-Methylenetetrahydrofolate <=> 5-Methyltetrahydrofolate. 5-Methyltetrahydrofolate + NAD+ <=> 5,10-Methylenetetrahydrofolate + NADH + H+ (R07168, EC 1.5.1.54). Catalysed by methylenetetrahydrofolate reductase (NADH): metF (G3M65_02800).
(2R)-3-Sulfolactate <=> 3-Sulfopyruvate. (2R)-3-Sulfolactate + NAD+ <=> 3-Sulfopyruvate + NADH + H+ (R07136, EC 1.1.1.37). Catalysed by malate dehydrogenase: G3M65_01965.
4-Phospho-L-aspartate <=> L-Aspartate 4-semialdehyde. L-Aspartate 4-semialdehyde + Orthophosphate + NADP+ <=> 4-Phospho-L-aspartate + NADPH + H+ (R02291, EC 1.2.1.11). Catalysed by aspartate-semialdehyde dehydrogenase: asd (G3M65_08125).
Sulfate <=> Adenylyl sulfate. ATP + Sulfate <=> Diphosphate + Adenylyl sulfate (R00529, EC 2.7.7.4). Catalysed by sulfate adenylyltransferase: sat (G3M65_03350).
Thiosulfate <=> Sulfate. Thiosulfate + 5 H2O + 8 Ferricytochrome c <=> 2 Sulfate + 8 Ferrocytochrome c + 10 H+ (R10151). Catalysed by L-cysteine S-thiosulfotransferase: soxA (G3M65_02220); L-cysteine S-thiosulfotransferase: soxX (G3M65_02215); sulfur-oxidizing protein SoxY: soxY (G3M65_02230); sulfur-oxidizing protein SoxZ: soxZ (G3M65_02225).
Nitrous oxide <=> Nitrogen. Nitrogen + 2 Ferricytochrome c + H2O <=> Nitrous oxide + 2 Ferrocytochrome c + 2 H+ (R02804, EC 1.7.2.4). Catalysed by nitrous-oxide reductase: nosZ (G3M65_07740).
Pyruvate <=> Acetyl-CoA. Pyruvate + CoA + NAD+ <=> Acetyl-CoA + CO2 + NADH + H+ (R00209, EC 1.2.1.104). Catalysed by pyruvate dehydrogenase E1 component subunit alpha: G3M65_03025; pyruvate dehydrogenase E2 component (dihydrolipoyllysine-residue acetyltransferase): G3M65_03015.
L-Glutamate <=> L-Glutamine. 2 L-Glutamate + NADP+ <=> L-Glutamine + 2-Oxoglutarate + NADPH + H+ (R00114, EC 1.4.1.13). Catalysed by glutamate synthase (NADPH) large chain: gltB; glutamate synthase (NADPH) small chain: gltA.
5-Aminolevulinate <=> Porphobilinogen. 2 5-Aminolevulinate <=> Porphobilinogen + 2 H2O (R00036, EC 4.2.1.24). Catalysed by porphobilinogen synthase: hemB (G3M65_05375).
Porphobilinogen <=> Hydroxymethylbilane. 4 Porphobilinogen + H2O <=> Hydroxymethylbilane + 4 Ammonia (R00084, EC 2.5.1.61). Catalysed by hydroxymethylbilane synthase: hemC (G3M65_05390).
Uroporphyrinogen III <=> Precorrin 2. 2 S-Adenosyl-L-methionine + Uroporphyrinogen III <=> 2 S-Adenosyl-L-homocysteine + Precorrin 2 (R03194, EC 2.1.1.107). Catalysed by uroporphyrin-III C-methyltransferase: cobA (G3M65_00575), cobA (G3M65_03345), cobA (G3M65_07830).
L-Serine <=> 5,10-Methylenetetrahydromethanopterin. L-Serine + 5,6,7,8-Tetrahydromethanopterin <=> 5,10-Methylenetetrahydromethanopterin + Glycine + H2O (R09099, EC 2.1.2.1). Catalysed by glycine hydroxymethyltransferase: G3M65_01120.
2-Phospho-D-glycerate <=> 3-Phospho-D-glycerate (R01518, EC 5.4.2.12). Catalysed by 2,3-bisphosphoglycerate-independent phosphoglycerate mutase: G3M65_06270.
Formate <=> CO2. Formate + NAD+ <=> H+ + CO2 + NADH (R00519, EC 1.17.1.9). Catalysed by formate dehydrogenase major subunit: fdnG (G3M65_07035); formate dehydrogenase iron-sulfur subunit: fdxH (G3M65_07040).
Ammonia <=> L-Glutamine. ATP + L-Glutamate + Ammonia <=> ADP + Orthophosphate + L-Glutamine (R00253, EC 6.3.1.2). Catalysed by glutamine synthetase: glnA (G3M65_00550).
Sulfite <=> Sulfate. Sulfite + Quinone + H2O <=> Sulfate + Hydroquinone (R11487, EC 1.8.5.6). Catalysed by sulfite dehydrogenase (quinone) subunit SoeA: sreA (G3M65_01450); sulfite dehydrogenase (quinone) subunit SoeB: sreB (G3M65_01430).
D-Glucose 1-phosphate <=> UDP-glucose. UTP + D-Glucose 1-phosphate <=> Diphosphate + UDP-glucose (R00289, EC 2.7.7.9). Catalysed by UTP--glucose-1-phosphate uridylyltransferase: galU (G3M65_06225).
Benzoyl phosphate <=> Benzoate. Benzoyl phosphate + H2O <=> Benzoate + Orthophosphate (R01421, EC 3.6.1.7). Catalysed by acylphosphatase: G3M65_02405.
L-Homoserine <=> O-Phospho-L-homoserine. ATP + L-Homoserine <=> ADP + O-Phospho-L-homoserine (R01771, EC 2.7.1.39). Catalysed by homoserine kinase: G3M65_09595.
meso-2,6-Diaminoheptanedioate <=> L-Lysine. meso-2,6-Diaminoheptanedioate <=> L-Lysine + CO2 (R00451, EC 4.1.1.20). Catalysed by diaminopimelate decarboxylase: lysA (G3M65_08025).
D-Allose 6-phosphate <=> D-Allulose 6-phosphate (R09030, EC 5.3.1.6). Catalysed by ribose 5-phosphate isomerase B: rpiB.
2,4-Diamino-6-nitrotoluene <=> 2,4-Diamino-6-hydroxylaminotoluene (R08034, EC 1.2.7.1). Catalysed by pyruvate ferredoxin oxidoreductase alpha subunit: G3M65_05920.

Modules complete in this genome
Pentose phosphate pathway, non-oxidative phase, fructose-6P => ribose-5P (M00007)
Sulfur oxidation, SOX system, thiosulfate => sulfate (M00595)
